One subsystem of Path2Models BMID000000142687, a genome-scale metabolic model of Streptococcus equi subsp. zooepidemicus (strain ATCC 35246 / C74-63): 43 reactions and 12 genes.
The model assigns no subsystems; reactions are grouped by the KEGG pathway of their KEGG reaction, so a group may be only a fragment of its pathway. Arrows are two-way because the pipeline did not curate directions.

reaction | equation | compartment | EC | gene rule | PMID
Hexadecanoyl-[acyl-carrier protein]:malonyl-CoA C-acyltransferase(decarboxylating, oxoacyl- and enoyl-reducing) | H(+) + NADH(2-) + trans-Hexadec-2-enoyl-[acp] <=> NAD(+) + palmitoyl-[acyl-carrier protein] | intracellular | 1.3.1.9, 2.3.1.86 | SeseC_00479 | -
R07762 | CO(2) + 3-Oxostearoyl-[acp] + holo-[acyl-carrier protein] <=> carboxyacetyl-[acyl-carrier protein] + palmitoyl-[acyl-carrier protein] | intracellular | 2.3.1.179, 2.3.1.199, 2.3.1.41 | SeseC_00482 | -
Hexadecanoyl-[acyl-carrier protein:malonyl-CoA C-acyltransferase(decarboxylating, oxoacyl- and enoyl-reducing and thioester-hydrolysing) | H(+) + trans-Hexadec-2-enoyl-[acp] + NADPH <=> NADP(+) + palmitoyl-[acyl-carrier protein] | intracellular | 1.3.1.10, 2.3.1.85 | SeseC_00479 | -
R07763 | H(+) + 3-Oxostearoyl-[acp] + NADPH <=> 3-Hydroxyoctadecanoyl-[acp] + NADP(+) | intracellular | 1.1.1.100 | SeseC_00481 or SeseC_01995 | -
R07764 | H2O + (2E)-Octadecenoyl-[acp] <=> 3-Hydroxyoctadecanoyl-[acp] | intracellular | 4.2.1.134 | SeseC_00484 | -
(3R)-3-Hydroxypalmitoyl-[acyl-carrier-protein]:NADP+ oxidoreductase | H(+) + 3-oxopalmitoyl-[acyl-carrier protein] + NADPH <=> (3R)-3-Hydroxypalmitoyl-[acyl-carrier protein] + NADP(+) | intracellular | 1.1.1.100, 2.3.1.85, 2.3.1.86 | SeseC_00481 or SeseC_01995 | -
(3R)-3-Hydroxypalmitoyl-[acyl-carrier-protein] hydro-lyase | H2O + trans-Hexadec-2-enoyl-[acp] <=> (3R)-3-Hydroxypalmitoyl-[acyl-carrier protein] | intracellular | 2.3.1.85, 2.3.1.86, 4.2.1.59, 4.2.1.61 | SeseC_00484 | -
(3R)-3-Hydroxytetradecanoyl-[acyl-carrier-protein]:NADP+ oxidoreductase | H(+) + 3-Oxotetradecanoyl-[acp] + NADPH <=> (3R)-3-Hydroxytetradecanoyl-[acyl-carrier protein] + NADP(+) | intracellular | 1.1.1.100, 2.3.1.85, 2.3.1.86 | SeseC_00481 or SeseC_01995 | -
(3R)-3-Hydroxypalmitoyl-[acyl-carrier-protein] hydro-lyase | H2O + trans-Tetradec-2-enoyl-[acp] <=> (3R)-3-Hydroxytetradecanoyl-[acyl-carrier protein] | intracellular | 2.3.1.85, 2.3.1.86, 4.2.1.59, 4.2.1.61 | SeseC_00484 | -
(3R)-3-Hydroxydodecanoyl-[acyl-carrier-protein]:NADP+ oxidoreductase | H(+) + 3-Oxododecanoyl-[acp] + NADPH <=> (R)-3-Hydroxydodecanoyl-[acp] + NADP(+) | intracellular | 1.1.1.100, 2.3.1.85, 2.3.1.86 | SeseC_00481 or SeseC_01995 | -
(3R)-3-Hydroxybutanoyl-[acyl-carrier-protein] hydro-lyase | H2O + trans-Dodec-2-enoyl-[acp] <=> (R)-3-Hydroxydodecanoyl-[acp] | intracellular | 2.3.1.85, 2.3.1.86, 4.2.1.58, 4.2.1.59, 4.2.1.60, 4.2.1.61 | SeseC_00484 | -
(3R)-3-Hydroxydecanoyl-[acyl-carrier-protein]:NADP+ oxidoreductase | H(+) + 3-Oxodecanoyl-[acp] + NADPH <=> (3R)-3-Hydroxydecanoyl-[acyl-carrier protein] + NADP(+) | intracellular | 1.1.1.100, 2.3.1.85, 2.3.1.86 | SeseC_00481 or SeseC_01995 | -
(3R)-3-Hydroxybutanoyl-[acyl-carrier-protein] hydro-lyase | H2O + trans-Dec-2-enoyl-[acp] <=> (3R)-3-Hydroxydecanoyl-[acyl-carrier protein] | intracellular | 2.3.1.85, 2.3.1.86, 4.2.1.58, 4.2.1.59, 4.2.1.60, 4.2.1.61 | SeseC_00484 | -
(3R)-3-Hydroxyoctanoyl-[acyl-carrier-protein]:NADP+ oxidoreductase | H(+) + 3-Oxooctanoyl-[acp] + NADPH <=> (3R)-3-Hydroxyoctanoyl-[acyl-carrier protein] + NADP(+) | intracellular | 1.1.1.100, 2.3.1.85, 2.3.1.86 | SeseC_00481 or SeseC_01995 | -
(3R)-3-Hydroxybutanoyl-[acyl-carrier-protein] hydro-lyase | H2O + trans-Oct-2-enoyl-[acp] <=> (3R)-3-Hydroxyoctanoyl-[acyl-carrier protein] | intracellular | 2.3.1.85, 2.3.1.86, 4.2.1.58, 4.2.1.59, 4.2.1.61 | SeseC_00484 | -
(3R)-3-Hydroxyhexanoyl-[acyl-carrier-protein]:NADP+ oxidoreductase | H(+) + 3-Oxohexanoyl-[acp] + NADPH <=> (R)-3-Hydroxyhexanoyl-[acp] + NADP(+) | intracellular | 1.1.1.100, 2.3.1.85, 2.3.1.86 | SeseC_00481 or SeseC_01995 | -
(3R)-3-Hydroxybutanoyl-[acyl-carrier-protein] hydro-lyase | H2O + trans-Hex-2-enoyl-[acp] <=> (R)-3-Hydroxyhexanoyl-[acp] | intracellular | 2.3.1.85, 2.3.1.86, 4.2.1.58, 4.2.1.59 | SeseC_00484 | -
(3R)-3-Hydroxybutanoyl-[acyl-carrier protein]:NADP+ oxidoreductase | H(+) + acetoacetyl-[acyl-carrier protein] + NADPH <=> NADP(+) + (3R)-3-Hydroxybutanoyl-[acyl-carrier protein] | intracellular | 1.1.1.100, 2.3.1.85, 2.3.1.86 | SeseC_00481 or SeseC_01995 | -
(3R)-3-Hydroxybutanoyl-[acyl-carrier-protein] hydro-lyase | H2O + But-2-enoyl-[acyl-carrier protein] <=> (3R)-3-Hydroxybutanoyl-[acyl-carrier protein] | intracellular | 4.2.1.58, 4.2.1.59 | SeseC_00484 | -
Tetradecanoyl-[acyl-carrier protein]:malonyl-CoA C-acyltransferase(decarboxylating, oxoacyl- and enoyl-reducing and thioester-hydrolysing) | H(+) + trans-Tetradec-2-enoyl-[acp] + NADPH <=> NADP(+) + myristoyl-[acyl-carrier protein] | intracellular | 1.3.1.10, 2.3.1.85 | SeseC_00479 | -
Tetradecanoyl-[acyl-carrier protein]:malonyl-CoA C-acyltransferase(decarboxylating, oxoacyl- and enoyl-reducing) | H(+) + NADH(2-) + trans-Tetradec-2-enoyl-[acp] <=> myristoyl-[acyl-carrier protein] + NAD(+) | intracellular | 1.3.1.9, 2.3.1.86 | SeseC_00479 | -
Tetradecanoyl-[acyl-carrier protein]:malonyl-[acyl-carrier-protein] C-acyltransferase (decarboxylating) | CO(2) + 3-oxopalmitoyl-[acyl-carrier protein] + holo-[acyl-carrier protein] <=> carboxyacetyl-[acyl-carrier protein] + myristoyl-[acyl-carrier protein] | intracellular | 2.3.1.179, 2.3.1.180, 2.3.1.41, 2.3.1.85, 2.3.1.86 | SeseC_00482 | -
Acyl-[acyl-carrier-protein]:malonyl-[acyl-carrier-protein] C-acyltransferase (decarboxylating) | acetyl-[acyl-carrier protein] + carboxyacetyl-[acyl-carrier protein] <=> acetoacetyl-[acyl-carrier protein] + CO(2) + holo-[acyl-carrier protein] | intracellular | 2.3.1.179, 2.3.1.180, 2.3.1.41, 2.3.1.85, 2.3.1.86 | SeseC_00477 or SeseC_00482 | -
acetyl-CoA:[acyl-carrier-protein] S-acetyltransferase | CoA + acetyl-[acyl-carrier protein] <=> acetyl-CoA(4-) + holo-[acyl-carrier protein] | intracellular | 2.3.1.179, 2.3.1.180, 2.3.1.38, 2.3.1.41, 2.3.1.85, 2.3.1.86 | SeseC_00477 | -
dodecanoyl-[acyl-carrier-protein]:malonyl-[acyl-carrier-protein] C-acyltransferase (decarboxylating) | CO(2) + 3-Oxotetradecanoyl-[acp] + holo-[acyl-carrier protein] <=> carboxyacetyl-[acyl-carrier protein] + a dodecanoyl-[acp] | intracellular | 2.3.1.179, 2.3.1.180, 2.3.1.41, 2.3.1.85, 2.3.1.86 | SeseC_00482 | -
Dodecanoyl-[acyl-carrier protein]:malonyl-CoA C-acyltransferase(decarboxylating, oxoacyl- and enoyl-reducing) | H(+) + NADH(2-) + trans-Dodec-2-enoyl-[acp] <=> a dodecanoyl-[acp] + NAD(+) | intracellular | 1.3.1.9, 2.3.1.86 | SeseC_00479 | -
Dodecanoyl-[acyl-carrier protein]: malonyl-CoA C-acyltransferase(decarboxylating, oxoacyl- and enoyl-reducing and thioester-hydrolysing) | H(+) + trans-Dodec-2-enoyl-[acp] + NADPH <=> NADP(+) + a dodecanoyl-[acp] | intracellular | 1.3.1.10, 2.3.1.85 | SeseC_00479 | -
Decanoyl-[acyl-carrier protein]:malonyl-CoA C-acyltransferase(decarboxylating, oxoacyl- and enoyl-reducing and thioester-hydrolysing) | H(+) + trans-Dec-2-enoyl-[acp] + NADPH <=> decanoyl-[acyl-carrier protein] + NADP(+) | intracellular | 1.3.1.10, 2.3.1.85 | SeseC_00479 | -
Decanoyl-[acyl-carrier protein]:malonyl-CoA C-acyltransferase(decarboxylating, oxoacyl- and enoyl-reducing) | H(+) + NADH(2-) + trans-Dec-2-enoyl-[acp] <=> decanoyl-[acyl-carrier protein] + NAD(+) | intracellular | 1.3.1.9, 2.3.1.86 | SeseC_00479 | -
Decanoyl-[acyl-carrier protein]:malonyl-[acyl-carrier-protein] C-acyltransferase (decarboxylating) | CO(2) + 3-Oxododecanoyl-[acp] + holo-[acyl-carrier protein] <=> decanoyl-[acyl-carrier protein] + carboxyacetyl-[acyl-carrier protein] | intracellular | 2.3.1.179, 2.3.1.180, 2.3.1.41, 2.3.1.85, 2.3.1.86 | SeseC_00482 | -
Octanoyl-[acyl-carrier protein]:malonyl-[acyl-carrier-protein] C-acyltransferase (decarboxylating) | CO(2) + 3-Oxodecanoyl-[acp] + holo-[acyl-carrier protein] <=> carboxyacetyl-[acyl-carrier protein] + octanoyl-[acyl-carrier protein] | intracellular | 2.3.1.179, 2.3.1.180, 2.3.1.41, 2.3.1.85, 2.3.1.86 | SeseC_00482 | -
hexanoyl-[acyl-carrier protein]:malonyl-[acyl-carrier-protein] C-acyltransferase (decarboxylating) | CO(2) + 3-Oxooctanoyl-[acp] + holo-[acyl-carrier protein] <=> carboxyacetyl-[acyl-carrier protein] + Hexanoyl-[acp] | intracellular | 2.3.1.179, 2.3.1.180, 2.3.1.41, 2.3.1.85, 2.3.1.86 | SeseC_00482 | -
Hexanoyl-[acyl-carrier protein]:malonyl-CoA C-acyltransferase(decarboxylating, oxoacyl- and enoyl-reducing) | H(+) + NADH(2-) + trans-Hex-2-enoyl-[acp] <=> Hexanoyl-[acp] + NAD(+) | intracellular | 1.3.1.9, 2.3.1.86 | SeseC_00479 | -
Hexanoyl-[acyl-carrier protein]:oxoacyl- and enoyl-reducing and thioester-hydrolysing) | H(+) + trans-Hex-2-enoyl-[acp] + NADPH <=> Hexanoyl-[acp] + NADP(+) | intracellular | 1.3.1.10, 2.3.1.85 | SeseC_00479 | -
Octanoyl-[acyl-carrier protein]:malonyl-CoA C-acyltransferase(decarboxylating, oxoacyl- and enoyl-reducing and thioester-hydrolysing) | H(+) + trans-Oct-2-enoyl-[acp] + NADPH <=> NADP(+) + octanoyl-[acyl-carrier protein] | intracellular | 1.3.1.10, 2.3.1.85 | SeseC_00479 | -
Butyryl-[acyl-carrier protein]:malonyl-CoA C-acyltransferase(decarboxylating, oxoacyl- and enoyl-reducing and thioester-hydrolysing) | H(+) + But-2-enoyl-[acyl-carrier protein] + NADPH <=> Butyryl-[acp] + NADP(+) | intracellular | 1.3.1.10 | SeseC_00479 | -
Butyryl-[acyl-carrier protein]:malonyl-CoA C-acyltransferase(decarboxylating, oxoacyl- and enoyl-reducing) | H(+) + NADH(2-) + But-2-enoyl-[acyl-carrier protein] <=> Butyryl-[acp] + NAD(+) | intracellular | 1.3.1.9, 2.3.1.86 | SeseC_00479 | -
butyryl-[acyl-carrier protein]:malonyl-[acyl-carrier-protein] C-acyltransferase (decarboxylating) | CO(2) + 3-Oxohexanoyl-[acp] + holo-[acyl-carrier protein] <=> carboxyacetyl-[acyl-carrier protein] + Butyryl-[acp] | intracellular | 2.3.1.179, 2.3.1.180, 2.3.1.41, 2.3.1.85, 2.3.1.86 | SeseC_00482 | -
Malonyl-CoA:[acyl-carrier-protein] S-malonyltransferase | CoA + carboxyacetyl-[acyl-carrier protein] <=> malonyl-CoA(5-) + holo-[acyl-carrier protein] | intracellular | 2.3.1.0, 2.3.1.39, 2.3.1.85, 2.3.1.86 | SeseC_00480 | -
Acetyl-CoA:carbon-dioxide ligase (ADP-forming) | H(+) + malonyl-CoA(5-) + ADP + phosphate <=> acetyl-CoA(4-) + ATP + bicarbonate | intracellular | 6.4.1.2 | SeseC_00483 or SeseC_00485 or SeseC_00486 or SeseC_00487 | -
Octanoyl-[acyl-carrier protein]:malonyl-CoA C-acyltransferase(decarboxylating, oxoacyl- and enoyl-reducing) | H(+) + NADH(2-) + trans-Oct-2-enoyl-[acp] <=> NAD(+) + octanoyl-[acyl-carrier protein] | intracellular | 1.3.1.9, 2.3.1.86 | SeseC_00479 | -
R07765 | H(+) + NADH(2-) + (2E)-Octadecenoyl-[acp] <=> Octadecanoyl-[acyl-carrier protein] + NAD(+) | intracellular | 1.3.1.93 | SeseC_00479 | -
Palmitate:CoA ligase (AMP-forming) | diphosphate(3-) + AMP + palmitoyl-CoA <=> palmitate + CoA + ATP | intracellular | 6.2.1.12, 6.2.1.3 | SeseC_01799 | -

Subsystem: Fatty acid biosynthesis